Steroid metabolism in Escherichia coli KTE57
Subsystem of AGORA2 Escherichia coli KTE57, a genome-scale metabolic model of Escherichia coli KTE57, version 2.01. It holds 4 reactions and 6 genes.

1. Acetyl-CoA:cortisol O-acetyltransferase
   Acetyl-CoA + cortisol <-> CoA + Hydrocortisone acetate  (cytosol)
   Genes: WP_001540075.1

2. 3alpha,7alpha,24-trihydroxy-5beta-cholestanoyl-CoA oxidoreductase (NAD)
   25(S)-trihydroxycoprostanoyl-CoA + NAD+ <-> 3a,7a-Dihydroxy-5b-24-oxocholestanoyl-CoA + H+ + NADH  (cytosol)
   Genes: A1SM_RS05120 or A1SM_RS01095

3. 11-Deoxycorticosterone ketol-isomerase
   11-deoxycorticosterone <-> 20-Hydroxy-3-oxopregn-4-en-21-al  (cytosol)
   Genes: WP_000724164.1 or A1SM_RS17200

4. Steryl-Sulfatase, EC 3.1.6.2
   3beta-hydroxyandrost-5-en-17-one 3-sulfate(1-) + H2O -> 3beta-hydroxyandrost-5-en-17-one + H+ + sulfate  (cytosol)
   Genes: A1SM_RS01975

Genes: WP_001540075.1, A1SM_RS05120, A1SM_RS01095, WP_000724164.1, A1SM_RS17200, A1SM_RS01975